Glycine, serine and threonine metabolism in an organism or community that the file does not name
Subsystem of bin95.mdl (vicru93/Community-scale-metabolic-modelling-in-AD), a genome-scale metabolic model of an organism or community that the file does not name. It holds 8 reactions and 2 genes.
The model file names no subsystems; reactions are grouped by the subsystem or pathway that their identifiers have in BiGG, VMH, KEGG or MetaCyc, so a group may be only a fragment of its pathway.

1. ATP:L-aspartate 4-phosphotransferase, EC 2.7.2.4
   ATP + L-Aspartate -> 4-Phospho-L-aspartate + ADP  (cytosol)

2. L-Aspartate-4-semialdehyde:NADP+ oxidoreductase (phosphorylating), EC 1.2.1.11
   NADPH + H+ + 4-Phospho-L-aspartate -> NADP + Phosphate + L-Aspartate4-semialdehyde  (cytosol)

3. L-cystathionine cysteine-lyase (deaminating; 2-oxobutanoate-forming), EC 4.4.1.1
   H2O + Cystathionine -> NH3 + L-Cysteine + 2-Oxobutyrate  (cytosol)

4. Glycine:ferricytochrome-c oxidoreductase (deaminating), EC 1.4.2.1
   NH3 + Glyoxalate + 2 H+ + 2 Cytochrome c2+ -> H2O + Glycine + 2 Cytochrome c3+  (cytosol)

5. 5,10-Methylenetetrahydrofolate:glycine hydroxymethyltransferase, EC 2.1.2.1
   H2O + Glycine + 5-10-Methylenetetrahydrofolate <-> L-Serine + Tetrahydrofolate  (cytosol)
   Genes: bin95.fa_assembly.RAST.CDS.221 and bin95.fa_assembly.RAST.CDS.221_mRNA

6. Succinyl-CoA:glycine C-succinyl-transferase(decarboxylating), EC 2.3.1.37
   Glycine + H+ + Succinyl-CoA -> CoA + CO2 + 5-Aminolevulinate  (cytosol)

7. L-threonine acetaldehyde-lyase (glycine-forming), EC 4.1.2.5
   Glycine + Acetaldehyde -> L-Threonine  (cytosol)

8. L-threonine ammonia-lyase (2-oxobutanoate-forming), EC 4.3.1.19
   L-Threonine -> 2-Oxobutyrate + NH3  (cytosol)

Genes: bin95.fa_assembly.RAST.CDS.221, bin95.fa_assembly.RAST.CDS.221_mRNA